NP_bin_42_pep (JianfengLiu1/Biohydrogen_GEMs_iMeta): Glutamate metabolism
Organism: an organism or community that the file does not name
4 reactions and 7 genes.
The model file names no subsystems; reactions are grouped by the subsystem or pathway that their identifiers have in BiGG, VMH, KEGG or MetaCyc, so a group may be only a fragment of its pathway.

1. UDP N acetylglucosamine diphosphorylase (UDPACGLP), EC 2.7.7.23
   N-Acetyl-D-glucosamine 1-phosphate + H+ + UTP ⇌ Diphosphate + UDP-N-acetyl-D-galactosamine  (cytosol)
   Genes: NP_bin_42_GM001097
   MetaNetX MNXR105047

2. Glutamine synthetase (GLNS), EC 6.3.1.2
   ATP + L-Glutamate + Ammonium → ADP + L-Glutamine + H+ + Phosphate  (cytosol)
   Genes: NP_bin_42_GM002339 or NP_bin_42_GM002435
   Rhea 16169, 16170; KEGG R00253; MetaNetX MNXR100024

3. Glutaminase (GLUN), EC 1.4.1.13, 1.4.7.1, 3.5.1.2, 3.5.1.38, 4.3.3.6, 6.3.4.2, 6.3.5.2, 6.3.5.4, 6.3.5.5
   L-Glutamine + H2O → L-Glutamate + Ammonium  (cytosol)
   Genes: NP_bin_42_GM001535 or NP_bin_42_GM001536 or NP_bin_42_GM002579
   Rhea 15889, 15890; KEGG R00256; MetaNetX MNXR100030

4. Glutamate dehydrogenase  NAD (GLUDxi), EC 1.4.1.2, 1.4.1.3, 1.4.1.4
   L-Glutamate + H2O + NAD+ ⇌ 2-Oxoglutarate + H+ + NADH + Ammonium  (cytosol)
   Genes: NP_bin_42_GM001912
   Rhea 15133, 15134; KEGG R00243; MetaNetX MNXR100085

Genes: NP_bin_42_GM002339, NP_bin_42_GM002435, NP_bin_42_GM001912, NP_bin_42_GM001535, NP_bin_42_GM001536, NP_bin_42_GM002579, NP_bin_42_GM001097